Purine metabolism in Sorangium cellulosum So ce56
Subsystem of KBase model GCF_000067165.1, a genome-scale metabolic model of Sorangium cellulosum So ce56. It holds 56 reactions and 64 genes.
The model file names no subsystems; reactions are grouped by the subsystem or pathway that their identifiers have in BiGG, VMH, KEGG or MetaCyc, so a group may be only a fragment of its pathway.

reaction | equation | compartment | EC | gene rule | PMID
guanosine-3',5'-bis(diphosphate) 3'-diphosphohydrolase | H2O + Guanosine 3',5'-bis(diphosphate) → PPi + GDP | cytosol | 3.1.7.2 | SCE_RS19715 | -
ATP:AMP phosphotransferase | ATP + AMP + H+ ⇌ 2 ADP | cytosol | 2.7.4.3 | SCE_RS40655 | -
1-(5-Phospho-D-ribosyl)-5-amino-4-imidazolecarboxylate carboxy-lyase | H+ + 5'-Phosphoribosyl-4-carboxy-5-aminoimidazole → CO2 + AIR | cytosol | 4.1.1.21 | (SCE_RS09315 and SCE_RS09320) or SCE_RS09320 or SCE_RS09315 | -
2-(Formamido)-N1-(5-phosphoribosyl)acetamidine cyclo-ligase (ADP-forming) | ATP + 5'-Phosphoribosylformylglycinamidine ⇌ ADP + Phosphate + H+ + AIR | cytosol | 6.3.3.1 | SCE_RS43675 and SCE_RS52490 | -
2'-Deoxyguanosine 5'-monophosphate phosphohydrolase | H2O + dGMP → Phosphate + Deoxyguanosine | cytosol | 3.1.3.5 | SCE_RS50160 and SCE_RS36110 and SCE_RS06410 and SCE_RS29615 | -
Deoxyguanosine:orthophosphate ribosyltransferase | Phosphate + Deoxyguanosine ⇌ Guanine + deoxyribose-1-phosphate | cytosol | 2.4.2.1, 2.4.2.4 | SCE_RS30115 | -
guanosine:phosphate alpha-D-ribosyltransferase | Phosphate + Guanosine ⇌ Guanine + Ribose 1-phosphate | cytosol | 2.4.2.1, 2.4.2.15 | SCE_RS30115 | -
GMP:diphosphate 5-phospho-alpha-D-ribosyltransferase | PRPP + Guanine → PPi + H+ + GMP | cytosol | 2.4.2.22, 2.4.2.7, 2.4.2.8 | SCE_RS41900 | -
Guanosine 5'-monophosphate phosphohydrolase | H2O + GMP → Phosphate + Guanosine | cytosol | 3.1.3.5 | SCE_RS50160 and SCE_RS36110 and SCE_RS06410 and SCE_RS29615 | -
ATP:GMP phosphotransferase | ATP + H+ + GMP ⇌ ADP + GDP | cytosol | 2.7.4.8 | SCE_RS19275 | -
Guanine aminohydrolase | H2O + H+ + Guanine → NH3 + XAN | cytosol | 3.5.4.3 | SCE_RS05705 | -
hypoxanthine:NAD+ oxidoreductase | H2O + NAD + HYXN ⇌ NADH + H+ + XAN | cytosol | 1.17.1.4 | SCE_RS30290 or (SCE_RS30280 and SCE_RS30285) or (SCE_RS30280 and SCE_RS30285) | -
xanthine:NAD+ oxidoreductase | H2O + NAD + XAN → NADH + H+ + Urate | cytosol | 1.1.1.204, 1.17.1.4 | SCE_RS30280 and SCE_RS30285 and SCE_RS30290 | -
XMP:pyrophosphate phosphoribosyltransferase | PRPP + XAN → PPi + H+ + XMP | cytosol | 2.4.2.22, 2.4.2.8 | SCE_RS41900 | -
Xanthosine 5'-phosphate phosphohydrolase | H2O + XMP → Phosphate + Xanthosine | cytosol | 3.1.3.5 | SCE_RS50160 and SCE_RS36110 and SCE_RS06410 and SCE_RS29615 | -
Xanthosine:orthophosphate ribosyltransferase | Phosphate + Xanthosine ⇌ XAN + Ribose 1-phosphate | cytosol | 2.4.2.-, 2.4.2.1 | SCE_RS30115 | -
inosine:phosphate alpha-D-ribosyltransferase | Phosphate + Inosine ⇌ HYXN + Ribose 1-phosphate | cytosol | 2.4.2.1, 2.4.2.15 | SCE_RS30115 | -
IMP:diphosphate phospho-D-ribosyltransferase | PRPP + HYXN → PPi + H+ + IMP | cytosol | 2.4.2.8 | SCE_RS41900 | -
IMP:L-aspartate ligase (GDP-forming) | GTP + L-Aspartate + IMP → Phosphate + GDP + 2 H+ + Adenylosuccinate | cytosol | 6.3.4.4 | SCE_RS45575 | -
N6-(1,2-dicarboxyethyl)AMP AMP-lyase (fumarate-forming) | Adenylosuccinate ⇌ AMP + Fumarate | cytosol | 4.3.2.2 | SCE_RS42465 | -
1-(5'-Phosphoribosyl)-5-amino-4-(N-succinocarboxamide)-imidazole AMP-lyase | SAICAR ⇌ H+ + Fumarate + AICAR | cytosol | 4.3.2.2 | SCE_RS42465 | -
10-Formyltetrahydrofolate:5'-phosphoribosyl-5-amino-4-imidazolecarboxamide formyltransferase | 10-Formyltetrahydrofolate + AICAR ⇌ Tetrahydrofolate + FAICAR | cytosol | 2.1.2.3 | SCE_RS16140 | -
10-Formyltetrahydrofolate:5'-phosphoribosylglycinamide formyltransferase | 10-Formyltetrahydrofolate + GAR ⇌ H+ + Tetrahydrofolate + N-Formyl-GAR | cytosol | 2.1.2.2 | SCE_RS43655 | -
5'-Phosphoribosylformylglycinamide:L-glutamine amido-ligase (ADP-forming) | H2O + ATP + L-Glutamine + N-Formyl-GAR → ADP + Phosphate + L-Glutamate + H+ + 5'-Phosphoribosylformylglycinamidine | cytosol | 6.3.5.3 | SCE_RS01240 and SCE_RS51995 | -
IMP 1,2-hydrolase (decyclizing) | H2O + IMP ⇌ FAICAR | cytosol | 2.1.2.3, 3.5.4.10 | SCE_RS16140 | -
Inosine 5'-monophosphate phosphohydrolase | H2O + IMP → Phosphate + Inosine | cytosol | 3.1.3.5, 3.1.3.99 | SCE_RS50160 and SCE_RS36110 and SCE_RS06410 and SCE_RS29615 | -
IMP:NAD+ oxidoreductase | H2O + NAD + IMP ⇌ NADH + H+ + XMP | cytosol | 1.1.1.205 | SCE_RS05385 and SCE_RS00455 and SCE_RS32530 | -
Xanthosine-5'-phosphate:ammonia ligase (AMP-forming) | ATP + NH3 + XMP → PPi + AMP + 3 H+ + GMP | cytosol | 6.3.4.1, 6.3.5.2 | - | -
Deoxyinosine:orthophosphate ribosyltransferase | Phosphate + Deoxyinosine ⇌ HYXN + deoxyribose-1-phosphate | cytosol | 2.4.2.1, 2.4.2.4 | SCE_RS30115 | -
Deoxyadenosine:orthophosphate ribosyltransferase | Phosphate + Deoxyadenosine ⇌ Adenine + deoxyribose-1-phosphate | cytosol | 2.4.2.1 | SCE_RS30115 | -
AMP:diphosphate phospho-D-ribosyltransferase | PRPP + Adenine → PPi + AMP + H+ | cytosol | 2.4.2.7, 2.4.2.8 | SCE_RS15315 | -
Adenosine:phosphate alpha-D-ribosyltransferase | Phosphate + Adenosine ⇌ Adenine + Ribose 1-phosphate | cytosol | 2.4.2.1 | SCE_RS30115 | -
Allantoate amidinohydrolase | H2O + Allantoate ⇌ Urea + Ureidoglycolate | cytosol | 3.5.3.4 | SCE_RS30190 | -
Urea amidohydrolase | H2O + 2 H+ + Urea → CO2 + 2 NH3 | cytosol | 3.5.1.5 | (SCE_RS33595 and SCE_RS33600) or (SCE_RS33610 and SCE_RS33605 and SCE_RS33590) | -
(S)-ureidoglycolate amidohydrolase (decarboxylating) | H2O + 2 H+ + Ureidoglycolate → CO2 + 2 NH3 + Glyoxalate | cytosol | 3.5.1.116, 3.5.3.19 | SCE_RS01935 | -
rxn04457 | 5-Hydroxy-2-oxo-4-ureido-2,5-dihydro-1H-imidazole-5-carboxylate → CO2 + (R)-Allantoin | cytosol | - | - | -
5-phosphoribosylamine:diphosphate phospho-alpha-D-ribosyltransferase (glutamate-amidating) | H2O + L-Glutamine + PRPP → PPi + L-Glutamate + H+ + 5-Phosphoribosylamine | cytosol | 2.4.2.14 | SCE_RS22195 | -
5-Phospho-D-ribosylamine:glycine ligase (ADP-forming) | ATP + Glycine + 5-Phosphoribosylamine → ADP + Phosphate + H+ + GAR | cytosol | 6.3.4.13 | SCE_RS46180 | -
ATP:GDP phosphotransferase | ATP + GDP ⇌ ADP + GTP | cytosol | 2.7.4.6 | SCE_RS15150 | -
Adenosine 5'-monophosphate phosphohydrolase | H2O + AMP → Phosphate + Adenosine | cytosol | 3.1.3.5 | SCE_RS50160 and SCE_RS36110 and SCE_RS06410 and SCE_RS29615 | -
Adenosine aminohydrolase | H2O + H+ + Adenosine → NH3 + Inosine | cytosol | 3.5.4.4 | SCE_RS46135 | -
ATP:(d)GMP phosphotransferase | ATP + H+ + dGMP ⇌ ADP + dGDP | cytosol | 2.7.4.12, 2.7.4.8 | SCE_RS19275 | -
ATP:dGDP phosphotransferase | ATP + dGDP ⇌ ADP + dGTP | cytosol | 2.7.4.6 | SCE_RS15150 | -
1-(5-Phosphoribosyl)-5-amino-4-carboxyimidazole:L-aspartate ligase (ADP-forming) | ATP + L-Aspartate + 5'-Phosphoribosyl-4-carboxy-5-aminoimidazole → ADP + Phosphate + H+ + SAICAR | cytosol | 6.3.2.6 | SCE_RS05490 | -
ATP:IDP phosphotransferase | ATP + IDP ⇌ ADP + ITP | cytosol | 2.7.4.6 | SCE_RS15150 | -
ADPribose ribophosphohydrolase | H2O + ADPribose → AMP + 2 H+ + ribose-5-phosphate | cytosol | 3.6.1.-, 3.6.1.13, 3.6.1.21 | SCE_RS12025 | -
2'-Deoxyadenosine 5'-diphosphate:oxidized-thioredoxin 2'-oxidoreductase | ADP + trdrd → H2O + dADP + trdox | cytosol | 1.17.4.1 | SCE_RS19875 or SCE_RS19870 | -
ATP:dAMP phosphotransferase | ATP + H+ + dAMP ⇌ ADP + dADP | cytosol | 2.7.4.11, 2.7.4.3 | SCE_RS40655 | -
ATP:dADP phosphotransferase | ATP + dADP ⇌ ADP + dATP | cytosol | 2.7.4.6 | SCE_RS15150 | -
ATP:sulfate adenylyltransferase | ATP + Sulfate ⇌ PPi + APS | cytosol | 2.7.7.4 | SCE_RS29555 and SCE_RS03870 | -
ATP:adenylylsulfate 3'-phosphotransferase | ATP + APS ⇌ ADP + 3-phosphoadenylylsulfate + H+ | cytosol | 2.7.1.25 | SCE_RS43205 and SCE_RS30870 | -
ATP:GTP 3'-diphosphotransferase | ATP + GTP ⇌ AMP + 2 H+ + Guanosine 5'-triphosphate,3'-diphosphate | cytosol | 2.7.6.5 | SCE_RS19715 and SCE_RS31140 and SCE_RS41295 | -
ATP diphosphate-lyase (cyclizing; 3',5'-cyclic-AMP-forming) | ATP → PPi + H+ + cAMP | cytosol | 4.6.1.1 | (SCE_RS08880 and SCE_RS48860 and SCE_RS40600 and SCE_RS35845 and SCE_RS26545 and SCE_RS29705 and SCE_RS01155 and SCE_RS16100 and SCE_RS46455 and SCE_RS49840 and SCE_RS16515 and SCE_RS46195 and SCE_RS07755 and SCE_RS43195 and SCE_RS20535 and SCE_RS19740) or (SCE_RS08880 and SCE_RS40600 and SCE_RS48860 and SCE_RS35845 and SCE_RS26545 and SCE_RS29705 and SCE_RS16100 and SCE_RS46455 and SCE_RS01155 and SCE_RS49840 and SCE_RS16515 and SCE_RS46195 and SCE_RS07755 and SCE_RS43195 and SCE_RS20535 and SCE_RS19740) | -
2'-Deoxyadenosine 5'-monophosphate phosphohydrolase | H2O + dAMP → Phosphate + Deoxyadenosine | cytosol | 3.1.3.5 | SCE_RS50160 and SCE_RS36110 and SCE_RS06410 and SCE_RS29615 | -
Deoxyadenosine aminohydrolase | H2O + H+ + Deoxyadenosine → NH3 + Deoxyinosine | cytosol | 3.5.4.4 | SCE_RS46135 | -
2'-Deoxyguanosine 5'-diphosphate:oxidized-thioredoxin 2'-oxidoreductase | GDP + trdrd → H2O + dGDP + trdox | cytosol | 1.17.4.1 | SCE_RS19875 or SCE_RS19870 | -

Genes: SCE_RS41900, SCE_RS30115, SCE_RS42465, SCE_RS30290, SCE_RS30280, SCE_RS30285, SCE_RS43205, SCE_RS30870, SCE_RS19715, SCE_RS01935, SCE_RS40655, SCE_RS50160, SCE_RS36110, SCE_RS06410, SCE_RS29615, SCE_RS09315, SCE_RS09320, SCE_RS30190, SCE_RS15315, SCE_RS22195, SCE_RS15150, SCE_RS45575, SCE_RS19275, SCE_RS05490, SCE_RS16140, SCE_RS12025, SCE_RS46180, SCE_RS19875, SCE_RS19870, SCE_RS29555, SCE_RS03870, SCE_RS31140, SCE_RS41295, SCE_RS08880, SCE_RS48860, SCE_RS40600, SCE_RS35845, SCE_RS26545, SCE_RS29705, SCE_RS01155, SCE_RS16100, SCE_RS46455, SCE_RS49840, SCE_RS16515, SCE_RS46195, SCE_RS07755, SCE_RS43195, SCE_RS20535, SCE_RS19740, SCE_RS33595, SCE_RS33600, SCE_RS33610, SCE_RS33605, SCE_RS33590, SCE_RS43675, SCE_RS52490, SCE_RS05385, SCE_RS00455, SCE_RS32530, SCE_RS01240, SCE_RS51995, SCE_RS05705, SCE_RS43655, SCE_RS46135